Taurine and hypotaurine metabolism - Pseudomonas chlororaphis subsp. piscium
KEGG pathway pchp00430
Organism: Pseudomonas chlororaphis subsp. piscium (Prokaryotes > Bacteria > other Gammaproteobacteria > Pseudomonas)
The steps and any description are KEGG's general ones. This genome's genes are matched to them by orthology.
Only part of this genome's gene assignments is listed here.
Class: Metabolism > Metabolism of other amino acids

[Reactions]
  Acetyl-CoA <=> Acetyl phosphate. Acetyl-CoA + Orthophosphate <=> CoA + Acetyl phosphate (R00230, EC 2.3.1.8). Catalysed by phosphate acetyltransferase: C4K32_1020.
  L-Glutamate => 2-Oxoglutarate. L-Glutamate + NAD+ + H2O <=> 2-Oxoglutarate + Ammonia + NADH + H+ (R00243, EC 1.4.1.2). Catalysed by glutamate dehydrogenase: C4K32_2852.
  Taurine => 5-L-Glutamyl-taurine. (5-L-Glutamyl)-peptide + Taurine <=> Peptide + 5-L-Glutamyl-taurine (R01687, EC 2.3.2.2). Catalysed by gamma-glutamyltranspeptidase / glutathione hydrolase: C4K32_3110.
  Taurine => Aminoacetaldehyde + Sulfite. Taurine + 2-Oxoglutarate + Oxygen <=> Sulfite + Aminoacetaldehyde + Succinate + CO2 (R05320, EC 1.14.11.17). Catalysed by taurine dioxygenase: C4K32_0286.
